One subsystem of Tepidimicrobiaceae_MAG_04__testmultiplegenomes_RAST_fbamodel_SEED_model (TheMEMOLab/SalmonMicrobialGenomeAtlas_SMGA), a genome-scale metabolic model of an organism or community that the file does not name: 10 reactions and 8 genes.
The model file names no subsystems; reactions are grouped by the subsystem or pathway that their identifiers have in BiGG, VMH, KEGG or MetaCyc, so a group may be only a fragment of its pathway.

reaction | equation | compartment | EC | gene rule | PMID
Isopentenyl-diphosphate delta3-delta2-isomerase | Isopentenyldiphosphate <=> DMAPP | cytosol_0 | 5.3.3.2 | Tepidimicrobiaceae_MAG_04__testmultiplegenomes.RAST.CDS.889 or Tepidimicrobiaceae_MAG_04__testmultiplegenomes.RAST.CDS.1300 | -
Dimethylallyl-diphosphate:isopentenyl-diphosphate | DMAPP + Isopentenyldiphosphate => H+ + Geranyldiphosphate + PPi | cytosol_0 | 2.5.1.1 | unknown gene | -
Geranyl-diphosphate:isopentenyl-diphosphate geranyltrans-transferase | Isopentenyldiphosphate + Geranyldiphosphate => PPi + H+ + Farnesyldiphosphate | cytosol_0 | 2.5.1.10 | Tepidimicrobiaceae_MAG_04__testmultiplegenomes.RAST.CDS.1520 | -
(2E,6E)-farnesyl-diphosphate:isopentenyl-diphosphate farnesyltranstransferase (adding 4 isopentenyl units) | 4 Isopentenyldiphosphate + Farnesyldiphosphate => 4 PPi + 4 H+ + all-trans-Heptaprenyl diphosphate | cytosol_0 | 2.5.1.30 | Tepidimicrobiaceae_MAG_04__testmultiplegenomes.RAST.CDS.2172 | -
1-Deoxy-D-xylulose-5-phosphate isomeroreductase | NADPH + 1-deoxy-D-xylulose5-phosphate + H+ => NADP + 2-C-methyl-D-erythritol4-phosphate | cytosol_0 | 1.1.1.267 | unknown gene | -
CTP: 2-C-Methyl-D-erythritol 4-phosphate cytidylyltransferase | CTP + 2-C-methyl-D-erythritol4-phosphate => PPi + 4--cytidine5-diphospho-2-C-methyl-D-erythritol | cytosol_0 | 2.7.7.60 | Tepidimicrobiaceae_MAG_04__testmultiplegenomes.RAST.CDS.471 | -
ATP 4 Cytidine 5 diphospho 2 C methyl D erythritol 2 phosphotransferase | ATP + 4--cytidine5-diphospho-2-C-methyl-D-erythritol => ADP + H+ + 2-phospho-4--cytidine5-diphospho-2-C-methyl-D-erythritol | cytosol_0 | 2.7.1.148 | Tepidimicrobiaceae_MAG_04__testmultiplegenomes.RAST.CDS.1171 or Tepidimicrobiaceae_MAG_04__testmultiplegenomes.RAST.CDS.1421 | -
2 Phospho 4 cytidine 5 diphospho 2 C methyl D erythritol CMP lyase cyclizing | 2-phospho-4--cytidine5-diphospho-2-C-methyl-D-erythritol <=> CMP + 2-C-methyl-D-erythritol2-4-cyclodiphosphate | cytosol_0 | 4.6.1.12 | Tepidimicrobiaceae_MAG_04__testmultiplegenomes.RAST.CDS.470 | -
2E 6E farnesyl diphosphate isopentenyl diphosphate cistransferase adding 8 isopentenyl units | trans,trans,cis-Geranylgeranyl diphosphate + 7 Isopentenyldiphosphate => 7 H+ + 7 PPi + Bactoprenyl diphosphate | cytosol_0 | 2.5.1.31 | unknown gene | -
dimethyallyl diphosphate:NADP+ oxidoreductase | 1-Hydroxy-2-methyl-2-butenyl 4-diphosphate + NADPH + H+ => NADP + H2O + DMAPP | cytosol_0 | 1.17.1.2 | unknown gene | -

Genes: Tepidimicrobiaceae_MAG_04__testmultiplegenomes.RAST.CDS.889, Tepidimicrobiaceae_MAG_04__testmultiplegenomes.RAST.CDS.1300, Tepidimicrobiaceae_MAG_04__testmultiplegenomes.RAST.CDS.470, Tepidimicrobiaceae_MAG_04__testmultiplegenomes.RAST.CDS.1171, Tepidimicrobiaceae_MAG_04__testmultiplegenomes.RAST.CDS.1421, Tepidimicrobiaceae_MAG_04__testmultiplegenomes.RAST.CDS.471, Tepidimicrobiaceae_MAG_04__testmultiplegenomes.RAST.CDS.1520, Tepidimicrobiaceae_MAG_04__testmultiplegenomes.RAST.CDS.2172

Subsystem: Terpenoid backbone biosynthesis